One subsystem of blankName (saracardoso/Metabolic_Models), a genome-scale metabolic model of Homo sapiens: 572 reactions and 55 genes (part 1 of 4).

- 1'-OH-midazolam-glucuronide [extracellular] → 1'-OH-midazolam-glucuronide [cytosol]. uptake of 1-OH-midazolam-glucuronide into hepatocytes, no gene assigned. PMID 17498391. Closed in the default model.
- 2 CoA + 2 FAD + 2 H2O + 2 NAD+ + 3'-S-hydroxy-pravastatin-CoA → 2 acetyl-CoA + 2 FADH2 + 2 H+ + 2 NADH + O2 + 3'-S-hydroxy-pravastatin-tetranor-CoA in the mitochondria. beta oxidation of 3-S-hydroxy-pravastatin-CoA to tatranor-CoA derivative in hepatocytes, mitochondria (EC 1.3.99.-, 4.2.1.17, 1.1.1.211, 2.3.1.16), encoded by ACADVL or HADHA or HADHB. PMID 1680649.
- 3'-S-hydroxy-pravastatin-tetranor-CoA [mitochondria] ⇌ 3'-S-hydroxy-pravastatin-tetranor-CoA [cytosol]. 3HPVSTETCOAitm, no gene assigned.
- H2O + 3'-S-hydroxy-pravastatin-tetranor-CoA → CoA + H+ + 3'-S-hydroxy-pravastatin-tetranor in the cytosol. 3HPVSTEThc, no gene assigned.
- ATP [cytosol] + H2O [cytosol] + 3'-S-hydroxy-pravastatin-tetranor [cytosol] → ADP [cytosol] + H+ [cytosol] + Pi [cytosol] + 3'-S-hydroxy-pravastatin-tetranor [extracellular]. efflux of 3-S-hydroxy-pravastatin-tetranor into bile, encoded by ABCC2 or ABCB11 or ABCG2. PMID 16714062, 17177112. Closed in the default model.
- 3'-S-hydroxy-pravastatin-tetranor [cytosol] ⇌ 3'-S-hydroxy-pravastatin-tetranor [extracellular]. exit of 3-S-hydroxy-pravastatin-tetranor into hepatic vein, no gene assigned. PMID 1680649, 11192473, 9804052, 16714062, 18563955.
- SAM + 3-hydroxy-acetaminophen → H+ + SAH + 3-methoxy-acetaminophen in the cytosol. formation of 3-methoxy-acetaminophen in hepatocytes, no gene assigned. PMID 6705983, 3936286, 12418493. Closed in the default model.
- PAPS + SAH + 3-methoxy-acetaminophen → PAP + SAM + sulphate-conjugate-3-methoxy-acetaminophen in the cytosol. sulphation of 3-methoxy-acetaminophen in hepatocytes, no gene assigned. PMID 1026559, 11215692. Closed in the default model.
- ATP [cytosol] + H2O [cytosol] + sulphate-conjugate-3-methoxy-acetaminophen [cytosol] → ADP [cytosol] + H+ [cytosol] + Pi [cytosol] + sulphate-conjugate-3-methoxy-acetaminophen [extracellular]. efflux of sulphate-conjugate-3-methoxy-acetaminophen into hepatic vein, no gene assigned. PMID 1026559, 11215692. Closed in the default model.
- 3-methoxy-acetaminophen [cytosol] → 3-methoxy-acetaminophen [endoplasmic reticulum]. 3MEACMPitr, no gene assigned. Closed in the default model.
- SAH + UDP-glucuronate + 3-methoxy-acetaminophen → SAM + UDP + glucuronide-conjugate of 3-methoxy-acetaminophen in the endoplasmic reticulum. glucuronidation of 3-methoxy-acetaminophen in hepatocytes (EC 2.4.1.17), encoded by UGT1A6 or UGT1A9 or UGT1A1. PMID 1026559, 11215692. Closed in the default model.
- ATP [cytosol] + H2O [cytosol] + 3-hydroxy-acetaminophen [cytosol] → ADP [cytosol] + H+ [cytosol] + Pi [cytosol] + 3-hydroxy-acetaminophen [extracellular]. efflux of 3-OH-acetaminophen into hepatic vein, no gene assigned. PMID 1026559, 11215692. Closed in the default model.
- H+ + NADPH + O2 + 3-alpha-iso-pravastatin → H2O + NADP+ + 5,6-epoxy-3-alpha-iso-pravastatin in the endoplasmic reticulum. oxidation of 3-alpha-iso-pravastatin to 5,6-epoxy-3-alpha-iso-pravastatin in hepatocytes (EC 1.14.13.-), encoded by CYP3A4. PMID 9929499, 1680649, 9804052, 11192474. Closed in the default model.
- 5,6-epoxy-3-alpha-iso-pravastatin [endoplasmic reticulum] → 5,6-epoxy-3-alpha-iso-pravastatin [cytosol]. 56EPPVSitr, no gene assigned. Closed in the default model.
- ATP [cytosol] + H2O [cytosol] + 5,6-epoxy-3-alpha-iso-pravastatin [cytosol] → ADP [cytosol] + H+ [cytosol] + Pi [cytosol] + 5,6-epoxy-3-alpha-iso-pravastatin [extracellular]. efflux of 5,6-epoxy-3-alpha-iso-pravastatin into bile, encoded by ABCC2 or ABCB11 or ABCG2. PMID 16714062, 17177112. Closed in the default model.
- 5,6-epoxy-3-alpha-iso-pravastatin [cytosol] → 5,6-epoxy-3-alpha-iso-pravastatin [extracellular]. exit of 5,6-epoxy-3-alpha-iso-pravastatin into hepatic vein, no gene assigned. PMID 1680649, 11192473, 9804052, 16714062, 18563955. Closed in the default model.
- 5-hydroxy-fluvastatin-glucuronide [cytosol] → 5-hydroxy-fluvastatin-glucuronide [extracellular]. exit of 5-hydroxy-fluvastatin-glucuronide into hepatic vein for excretion in urine, no gene assigned. PMID 8104114, 11368292. Closed in the default model.
- H2O + 6'-beta-carboxy-simvastatin-lactone form → H+ + 6'-beta-carboxy-simvastatin-acid form in the cytosol. conversion of 6-beta-carboxy simvastatin lactone to acid form (EC 3.1.1.2), encoded by PON3. PMID 1976071, 9321523. Closed in the default model.
- ATP [cytosol] + H2O [cytosol] + 6'-beta-carboxy-simvastatin-acid form [cytosol] → ADP [cytosol] + H+ [cytosol] + Pi [cytosol] + 6'-beta-carboxy-simvastatin-acid form [extracellular]. efflux of 6-beta-carboxy-simvastatin-acid form into bile, no gene assigned. Closed in the default model.
- 6'-beta-hydroxy-lovastatin lactone form [extracellular] → 6'-beta-hydroxy-lovastatin lactone form [cytosol]. uptake of 6-beta-hydroxy-lovastatin by hepatocytes, no gene assigned. PMID 16714062, 19785645. Closed in the default model.
- H2O + 6'-beta-hydroxy-lovastatin lactone form → H+ + 6'-beta-hydroxy-lovastatin-acid form in the cytosol. conversion of lactone form of 6-beta-hydroxy-lovastatin to acid form (EC 3.1.1.2), encoded by PON3. PMID 7905377. Closed in the default model.
- 6'-beta-hydroxy-lovastatin-acid form → 3'-hydroxy-iso-delta-4',5'-hydroxy acid form of lovastatin in the cytosol. acid catalyzed rearrangement of 6-beta-hydroxy-lovastatin-acid form, no gene assigned. PMID 7905377. Closed in the default model.
- ATP [cytosol] + H2O [cytosol] + 3'-hydroxy-iso-delta-4',5'-hydroxy acid form of lovastatin [cytosol] → ADP [cytosol] + H+ [cytosol] + Pi [cytosol] + 3'-hydroxy-iso-delta-4',5'-hydroxy acid form of lovastatin [extracellular]. release of 3-hydroxy-iso-delta-4,5-hydroxy acid form of lovastatin into bile, encoded by ABCB1. Closed in the default model.
- H2O + 6'-beta-hydroxy-methyl-simvastatin-lactone form → H+ + 6'-beta-hydroxy-methyl-simvastatin-acid form in the cytosol. conversion of 6-beta-hydroxy-methyl simvastatin lactone to acid form (EC 3.1.1.2), encoded by PON3. PMID 1976071, 9321523. Closed in the default model.
- ATP [cytosol] + H2O [cytosol] + 6'-beta-hydroxy-methyl-simvastatin-acid form [cytosol] → ADP [cytosol] + H+ [cytosol] + Pi [cytosol] + 6'-beta-hydroxy-methyl-simvastatin-acid form [extracellular]. efflux of 6-beta-hydroxy-methyl-simvastatin-acid into bile, no gene assigned. Closed in the default model.
- 6'-exomethylene-lovastatin lactone form [extracellular] → 6'-exomethylene-lovastatin lactone form [cytosol]. uptake of 6-exomethylene-lovastatin by hepatocytes, no gene assigned. PMID 16714062, 19785645. Closed in the default model.
- H2O + 6'-exomethylene-lovastatin lactone form → H+ + 6'-exomethylene-lovastatin-acid form in the cytosol. conversion of lactone form of 6-exomethylene-lovastatin to acid form (EC 3.1.1.2), encoded by PON3. PMID 9929499, 15772423, 1929403. Closed in the default model.
- ATP [cytosol] + H2O [cytosol] + 6'-exomethylene-lovastatin-acid form [cytosol] → ADP [cytosol] + H+ [cytosol] + Pi [cytosol] + 6'-exomethylene-lovastatin-acid form [extracellular]. release of 6-exomethylene-lovastatin-acid form into bile, encoded by ABCB1. Closed in the default model.
- 6-hydroxy-fluvastatin-glucuronide [cytosol] → 6-hydroxy-fluvastatin-glucuronide [extracellular]. exit of 6-hydroxy-fluvastatin-glucuronide into hepatic vein for excretion in urine, no gene assigned. PMID 8104114, 11368292. Closed in the default model.
- ATP [cytosol] + H2O [cytosol] + 6-hydroxy-fluvastatin [cytosol] → ADP [cytosol] + H+ [cytosol] + Pi [cytosol] + 6-hydroxy-fluvastatin [extracellular]. efflux of 6-hydroxy-fluvastatin into bile for excretion into faeces, no gene assigned. Closed in the default model.
- H+ + NADPH + O2 + 3-alpha-iso-pravastatin → H2O + NADP+ + 7-hydroxy-3-alpha-iso-pravastatin in the endoplasmic reticulum. oxidation of 3-alpha-iso-pravastatin to 7-hydroxy-3-alpha-iso-pravastatin in hepatocytes (EC 1.14.13.-), encoded by CYP3A4. PMID 9929499, 1680649, 9804052, 11192474. Closed in the default model.
- 7-hydroxy-3-alpha-iso-pravastatin [endoplasmic reticulum] → 7-hydroxy-3-alpha-iso-pravastatin [cytosol]. 7HPVSitr, no gene assigned. Closed in the default model.
- ATP [cytosol] + H2O [cytosol] + 7-hydroxy-3-alpha-iso-pravastatin [cytosol] → ADP [cytosol] + H+ [cytosol] + Pi [cytosol] + 7-hydroxy-3-alpha-iso-pravastatin [extracellular]. efflux of 7-hydroxy-3-alpha-iso-pravastatin into bile, encoded by ABCC2 or ABCB11 or ABCG2. PMID 16714062, 17177112. Closed in the default model.
- 7-hydroxy-3-alpha-iso-pravastatin [cytosol] → 7-hydroxy-3-alpha-iso-pravastatin [extracellular]. exit of 7-hydroxy-3-alpha-iso-pravastatin into hepatic vein, no gene assigned. PMID 1680649, 11192473, 9804052, 16714062, 18563955. Closed in the default model.
- H+ [extracellular] + allopurinol [extracellular] → H+ [cytosol] + allopurinol [cytosol]. uptake of allopurinol by the enterocytes, encoded by SLC28A3. PMID 17655371. Closed in the default model.
- H2O + O2 + allopurinol → H2O2 + oxypurinol in the cytosol. oxidation of allopurinol to oxypurinol in hepatocytes (EC 1.17.3.2, 1.2.3.1), encoded by AOX1 or XDH. PMID 17655371.
- oxypurinol + udp-ribose → H+ + UDP + oxypurinol-1-riboside in the cytosol. conjugation of oxypurinol to oxypurinol-1-riboside, no gene assigned. PMID 17655371. Closed in the default model.
- oxypurinol-1-riboside [cytosol] → oxypurinol-1-riboside [extracellular]. release of oxypurinol-1-riboside into hepatic vein, no gene assigned. PMID 17655371. Closed in the default model.
- oxypurinol + udp-ribose → H+ + UDP + oxypurinol-7-riboside in the cytosol. conjugation of oxypurinol to oxypurinol-7-riboside, no gene assigned. PMID 17655371. Closed in the default model.
- oxypurinol-7-riboside [cytosol] → oxypurinol-7-riboside [extracellular]. release of oxypurinol-7-riboside into hepatic vein, no gene assigned. PMID 17655371. Closed in the default model.
- H+ [cytosol] + oxypurinol [cytosol] ⇌ H+ [extracellular] + oxypurinol [extracellular]. release of oxypurinol into portal blood, no gene assigned. PMID 17655371.
- oxypurinol [extracellular] → oxypurinol [cytosol]. uptake of oxypurinol by hepatocytes, encoded by SLC22A7. PMID 17655371. Closed in the default model.
- allopurinol [extracellular] ⇌ allopurinol [cytosol]. uptake of allopurinol by the hepatocytes, encoded by SLC22A7. PMID 17655371.
- Na+ [extracellular] + allopurinol [extracellular] → Na+ [cytosol] + allopurinol [cytosol]. uptake of allopurinol by the enterocytes, encoded by SLC28A2 or SLC28A1 or SLC28A3. PMID 14625347, 17722647. Closed in the default model.
- AM1Ac (cyclosporine) [cytosol] → AM1Ac (cyclosporine) [extracellular]. efflux of AM1Ac-cyclosporine into hepatic vein, no gene assigned. PMID 1788988, 8361996, 8595701, 3276417. Closed in the default model.
- ATP [cytosol] + H2O [cytosol] + AM1c-glucuronide (cyclosporine) [cytosol] → ADP [cytosol] + H+ [cytosol] + Pi [cytosol] + AM1c-glucuronide (cyclosporine) [extracellular]. efflux of AM1c-glucuronide into bile, no gene assigned. PMID 8361996, 8595701, 3276417, 1788988. Closed in the default model.
- S-carboxy ibuprofen glucuronide [cytosol] → S-carboxy ibuprofen glucuronide [extracellular]. release of S-carboxy ibuprofen glucuronide into hepatic vein, no gene assigned. PMID 9515184. Closed in the default model.
- H+ + H2O + SAH + cerivastatin-M31 → SAM + cerivastatin-M23 in the cytosol. de-lactonization of cerivastatin-M31 to cerivastatin-M23 in hepatocytes, no gene assigned. PMID 9172950, 11950779, 15801541. Closed in the default model.
- ATP [cytosol] + H2O [cytosol] + cerivastatin-M23 [cytosol] → ADP [cytosol] + H+ [cytosol] + Pi [cytosol] + cerivastatin-M23 [extracellular]. efflux of cerivastatin-M23 into bile, encoded by ABCG2. Closed in the default model.
- cerivastatin-M23 [cytosol] → cerivastatin-M23 [extracellular]. exit of cerivastatin-M23 into hepatic vein, no gene assigned. PMID 10976657. Closed in the default model.
- deoxy-fluvastatin-dinor [cytosol] → deoxy-fluvastatin-dinor [extracellular]. exit of deoxy-fluvastatin-dinor into hepatic vein for excretion in urine, no gene assigned. PMID 8104114, 11368292. Closed in the default model.
- ATP [cytosol] + H2O [cytosol] + N-desisopropyl-fluvastatin [cytosol] → ADP [cytosol] + H+ [cytosol] + Pi [cytosol] + N-desisopropyl-fluvastatin [extracellular]. efflux of N-desisopropyl-fluvastatin into bile for excretion into faeces, no gene assigned. Closed in the default model.
- ATP [cytosol] + H2O [cytosol] + 31-O-Desmethyl,19-Hydroxy,37, 39-Epoxy-tacrolimus [cytosol] → ADP [cytosol] + H+ [cytosol] + Pi [cytosol] + 31-O-Desmethyl,19-Hydroxy,37, 39-Epoxy-tacrolimus [extracellular]. efflux of 31-O-Desmethyl,19-Hydroxy,37, 39-Epoxy-tacrolimus into bile, no gene assigned. PMID 10348790, 17965516, 12190331, 7534100. Closed in the default model.
- 31-O-Desmethyl,19-Hydroxy,37, 39-Epoxy-tacrolimus [cytosol] → 31-O-Desmethyl,19-Hydroxy,37, 39-Epoxy-tacrolimus [extracellular]. exit of 31-O-Desmethyl,19-Hydroxy,37, 39-Epoxy-tacrolimus into hepatic vein, no gene assigned. PMID 10348790, 17965516, 12190331, 7534100. Closed in the default model.
- des-isopropyl-dihydro-fluvastatin-tetranor-glucuronide [cytosol] → des-isopropyl-dihydro-fluvastatin-tetranor-glucuronide [extracellular]. exit of des-isopropyl-dihydro-fluvastatin-tetranor-glucuronide into hepatic vein for excretion in urine, no gene assigned. PMID 8104114, 11368292. Closed in the default model.
- des-isopropyl-dihydro-fluvastatin-tetranor [cytosol] → des-isopropyl-dihydro-fluvastatin-tetranor [extracellular]. exit of des-isopropyl-dihydro-fluvastatin-tetranor into hepatic vein for excretion in urine, no gene assigned. PMID 8104114, 11368292. Closed in the default model.
- ATP [cytosol] + H2O [cytosol] + glucuronide-conjugate of 3-methoxy-acetaminophen [cytosol] → ADP [cytosol] + H+ [cytosol] + Pi [cytosol] + glucuronide-conjugate of 3-methoxy-acetaminophen [extracellular]. efflux of glucuronide-conjugate of 3-methoxy-acetaminophen into hepatic vein, no gene assigned. PMID 1026559, 11215692. Closed in the default model.
- ATP [cytosol] + H2O [cytosol] + glucuronide-thiomethyl-acetaminophen conjugate [cytosol] → ADP [cytosol] + H+ [cytosol] + Pi [cytosol] + glucuronide-thiomethyl-acetaminophen conjugate [extracellular]. efflux of glucuronide-thiomethyl-acetaminophen conjugate into hepatic vein, no gene assigned. PMID 1026559, 11215692. Closed in the default model.
- urate [cytosol] + ibuprofen-R [extracellular] → urate [extracellular] + ibuprofen-R [cytosol]. uptake of ibuprofen-R into hepatocytes, no gene assigned. PMID 9918568, 21389119, 10462545, 18309312, 12883891. Closed in the default model.
- ATP + CoA + ibuprofen-R → AMP + PPi + ibuprofen-CoA-R form in the cytosol. thioesterification of ibuprofen_R in hepatocytes (EC 6.2.1.3), encoded by ACSL1. PMID 10725307, 1859831, 8381432, 18988084. Closed in the default model.
- ibuprofen-CoA-R form → ibuprofen-CoA-S form in the cytosol. chiral conversion of R to S form of iburpofen in hepatocytes (EC 5.1.99.4), encoded by AMACR. PMID 8381432, 19949916. Closed in the default model.
- H2O + ibuprofen-CoA-S form → CoA + H+ + ibuprofen-S in the cytosol. hydrolysis of ibuprofen-CoA in hepatocytes (EC 3.1.2.2, 3.1.2.27, 3.1.2.-), encoded by ACOT8 or ACOT2 or ACOT11 or ACOT4. PMID 9299485. Closed in the default model.
- ATP [cytosol] + H2O [cytosol] + ibuprofen-S [cytosol] → ADP [cytosol] + H+ [cytosol] + Pi [cytosol] + ibuprofen-S [extracellular]. biliary excretion of ibuprofen from hepatocytes, no gene assigned. PMID 20032540. Closed in the default model.
- urate [cytosol] + ibuprofen-S [extracellular] → urate [extracellular] + ibuprofen-S [cytosol]. uptake of ibuprofen-S into hepatocytes, no gene assigned. PMID 9918568, 21389119, 10462545, 18309312, 12883891. Closed in the default model.
- ibuprofen-S [cytosol] → ibuprofen-S [endoplasmic reticulum]. IBUP_Sitr, no gene assigned. Closed in the default model.
- UDP-glucuronate + ibuprofen-S → UDP + ibuprofen acyl glucuronide in the endoplasmic reticulum. glucuronidation of ibuprofen in hepatocytes (EC 2.4.1.17), encoded by UGT2B7 or UGT1A9 or UGT1A3. PMID 21862693, 11154740, 10836148, 20926620. Closed in the default model.
- ibuprofen acyl glucuronide [endoplasmic reticulum] → ibuprofen acyl glucuronide [cytosol]. IBUPGLUCitr, no gene assigned. Closed in the default model.
- ATP [cytosol] + H2O [cytosol] + ibuprofen acyl glucuronide [cytosol] → ADP [cytosol] + H+ [cytosol] + Pi [cytosol] + ibuprofen acyl glucuronide [extracellular]. release of iboprofen acyl glucuronides into the portal blood, no gene assigned. PMID 19889793. Closed in the default model.
- ibuprofen acyl glucuronide [extracellular] → ibuprofen acyl glucuronide [cytosol]. uptake of ibuprofen acyl glucuronide into hepatocytes, no gene assigned. Closed in the default model.
- H+ + NADPH + O2 + ibuprofen-S → H2O + NADP+ + 1-hydroxy S-ibuprofen in the endoplasmic reticulum. oxidation of S-ibuprofen to 1-hydroxy ibuprofen (EC 1.14.13.-), encoded by CYP2C9. PMID 12296989. Closed in the default model.
- UDP-glucuronate + 1-hydroxy S-ibuprofen → UDP + 1-hydroxy S-ibuprofen-glucuronide in the endoplasmic reticulum. glucuronidation of 1-hydroxy ibuprofen (EC 2.4.1.17), encoded by UGT2B7 or UGT1A9 or UGT1A3. PMID 9515184. Closed in the default model.
- 1-hydroxy S-ibuprofen-glucuronide [endoplasmic reticulum] → 1-hydroxy S-ibuprofen-glucuronide [cytosol]. 1HIBUPGLUitr, no gene assigned. Closed in the default model.
- 1-hydroxy S-ibuprofen-glucuronide [cytosol] → 1-hydroxy S-ibuprofen-glucuronide [extracellular]. release of 1-hydroxy S-ibuprofen-glucuronide into hepatic vein, no gene assigned. PMID 9515184. Closed in the default model.
- 1-hydroxy S-ibuprofen [endoplasmic reticulum] → 1-hydroxy S-ibuprofen [cytosol]. 1HIBUP_Sitr, no gene assigned. Closed in the default model.
- 1-hydroxy S-ibuprofen [cytosol] → 1-hydroxy S-ibuprofen [extracellular]. release of 1-hydroxy-ibuprofen into hepatic vein, no gene assigned. PMID 9515184. Closed in the default model.
- H+ + NADPH + O2 + ibuprofen-S → H2O + NADP+ + 2-hydroxy-S-ibuprofen in the endoplasmic reticulum. oxidation of S-ibuprofen to 2-hydroxy-ibuprofen in heaptocytes (EC 1.14.13.-, 1.14.14.1), encoded by CYP2C9 or CYP2C8 or CYP3A4 or CYP2C19. PMID 9296349, 12296989, 18787056. Closed in the default model.
- UDP-glucuronate + 2-hydroxy-S-ibuprofen → UDP + 2-hydroxy S-ibuprofen-glucuronide in the endoplasmic reticulum. glucuronidation of S-2-hydroxy ibuprofen (EC 2.4.1.17), encoded by UGT2B7 or UGT1A9 or UGT1A3. PMID 9515184. Closed in the default model.
- 2-hydroxy S-ibuprofen-glucuronide [endoplasmic reticulum] → 2-hydroxy S-ibuprofen-glucuronide [cytosol]. 2HIBUPGLUC_Sitr, no gene assigned. Closed in the default model.
- 2-hydroxy S-ibuprofen-glucuronide [cytosol] → 2-hydroxy S-ibuprofen-glucuronide [extracellular]. release of 2-hydroxy S-ibuprofen-glucuronide into hepatic vein, no gene assigned. PMID 9515184. Closed in the default model.
- 2-hydroxy-S-ibuprofen [endoplasmic reticulum] → 2-hydroxy-S-ibuprofen [cytosol]. 2HIBUP_Sitr, no gene assigned. Closed in the default model.
- 2-hydroxy-S-ibuprofen [cytosol] → 2-hydroxy-S-ibuprofen [extracellular]. release of S-2-hydroxy-ibuprofen into hepatic vein, no gene assigned. PMID 9515184. Closed in the default model.
- H+ + NADPH + O2 + ibuprofen-S → H2O + NADP+ + 3-hydroxy S-ibuprofen in the endoplasmic reticulum. oxidation of S-ibuprofen to 3-hydroxy-ibuprofen in heaptocytes (EC 1.14.13.-, 1.14.14.1), encoded by CYP2C9 or CYP2C8 or CYP3A4 or CYP2C19. PMID 9296349, 18787056. Closed in the default model.
- UDP-glucuronate + 3-hydroxy S-ibuprofen → UDP + 3-hydroxy S-ibuprofen-glucuronide in the endoplasmic reticulum. glucuronidation of S-3-hydroxy ibuprofen (EC 2.4.1.17), encoded by UGT2B7 or UGT1A9 or UGT1A3. PMID 9515184. Closed in the default model.
- 3-hydroxy S-ibuprofen-glucuronide [endoplasmic reticulum] → 3-hydroxy S-ibuprofen-glucuronide [cytosol]. 3HIBUPGLUC_Sitr, no gene assigned. Closed in the default model.
- 3-hydroxy S-ibuprofen-glucuronide [cytosol] → 3-hydroxy S-ibuprofen-glucuronide [extracellular]. release of 3-hydroxy S-ibuprofen-glucuronide into hepatic vein, no gene assigned. PMID 9515184. Closed in the default model.
- 3-hydroxy S-ibuprofen [endoplasmic reticulum] → 3-hydroxy S-ibuprofen [cytosol]. 3HIBUP_Sitr, no gene assigned. Closed in the default model.
- 3-hydroxy S-ibuprofen [cytosol] → 3-hydroxy S-ibuprofen [extracellular]. release of S-3-hydroxy-ibuprofen into hepatic vein, no gene assigned. PMID 9515184. Closed in the default model.
- O2 + 3-hydroxy S-ibuprofen → H+ + H2O + S-carboxy ibuprofen in the cytosol. oxidation of S-3-hydroxy ibuprofen to S-carboxy ibuprofen (EC 1.14.13.-), encoded by CYP2C9. PMID 9515184, 12296989, 9296349. Closed in the default model.
- S-carboxy ibuprofen [cytosol] → S-carboxy ibuprofen [extracellular]. release of S-carboxy ibuprofen into hepatic vein, no gene assigned. PMID 9515184. Closed in the default model.
- S-carboxy ibuprofen [cytosol] → S-carboxy ibuprofen [endoplasmic reticulum]. CARIBUP_Sitr, no gene assigned. Closed in the default model.
- UDP-glucuronate + S-carboxy ibuprofen → UDP + S-carboxy ibuprofen glucuronide in the endoplasmic reticulum. glucuronidation of S-carboxy ibuprofen (EC 2.4.1.17), encoded by UGT2B7 or UGT1A9 or UGT1A3. PMID 9515184. Closed in the default model.
- ibuprofen-S [extracellular] → ibuprofen-S [cytosol]. passive diffusion of ibuprofen_S, no gene assigned. PMID 20726987. Closed in the default model.
- taurine + ibuprofen-CoA-S form → CoA + H+ + taurine conjugate of S-ibuprofen in the cytosol. taurine conjugation of S-ibuprofen, no gene assigned. Closed in the default model.
- taurine conjugate of S-ibuprofen [cytosol] → taurine conjugate of S-ibuprofen [extracellular]. release of taurine conjugate of S-ibuprofen into hepatic vein, no gene assigned. PMID 9515184. Closed in the default model.
- ibuprofen-R [cytosol] → ibuprofen-R [endoplasmic reticulum]. IBUP_Ritr, no gene assigned. Closed in the default model.
- H+ + NADPH + O2 + ibuprofen-R → H2O + NADP+ + 2-hydroxy-R-ibuprofen in the endoplasmic reticulum. oxidation of R-ibuprofen to 2-hydroxy-ibuprofen in heaptocytes (EC 1.14.13.-, 1.14.14.1), encoded by CYP2C9 or CYP2C8 or CYP3A4 or CYP2C19. PMID 9296349, 18787056. Closed in the default model.
- 2-hydroxy-R-ibuprofen [endoplasmic reticulum] → 2-hydroxy-R-ibuprofen [cytosol]. 2HIBUP_Ritr, no gene assigned. Closed in the default model.
- 2-hydroxy-R-ibuprofen [cytosol] → 2-hydroxy-R-ibuprofen [extracellular]. release of R-2-hydroxy-ibuprofen into hepatic vein, no gene assigned. PMID 9515184. Closed in the default model.
- H+ + NADPH + O2 + ibuprofen-R → H2O + NADP+ + 3-hydroxy R-ibuprofen in the endoplasmic reticulum. oxidation of R-ibuprofen to 3-hydroxy-ibuprofen in heaptocytes (EC 1.14.13.-, 1.14.14.1), encoded by CYP2C9 or CYP2C8 or CYP3A4 or CYP2C19. PMID 9296349, 18787056. Closed in the default model.
- 3-hydroxy R-ibuprofen [endoplasmic reticulum] → 3-hydroxy R-ibuprofen [cytosol]. 3HIBUP_Ritr, no gene assigned. Closed in the default model.
- 3-hydroxy R-ibuprofen [cytosol] → 3-hydroxy R-ibuprofen [extracellular]. release of R-3-hydroxy-ibuprofen into hepatic vein, no gene assigned. PMID 9515184. Closed in the default model.
- O2 + 3-hydroxy R-ibuprofen → H+ + H2O + R-carboxy ibuprofen in the cytosol. oxidation of R-3-hydroxy ibuprofen to R-carboxy ibuprofen (EC 1.14.13.-), encoded by CYP2C9. PMID 9515184, 12296989, 9296349. Closed in the default model.
- R-carboxy ibuprofen [cytosol] → R-carboxy ibuprofen [extracellular]. release of R-carboxy ibuprofen into hepatic vein, no gene assigned. PMID 9515184. Closed in the default model.
- ibuprofen-R [extracellular] → ibuprofen-R [cytosol]. passive diffusion of ibuprofen_R, no gene assigned. PMID 20726987. Closed in the default model.
- Losartan-E3174/ losartan-M6 [extracellular] → Losartan-E3174/ losartan-M6 [cytosol]. uptake of Losartan-E3174 into hepatocytes via diffusion, no gene assigned. PMID 16029066. Closed in the default model.
- Losartan-N1-glucuronide [cytosol] → Losartan-N1-glucuronide [extracellular]. efflux of Losartan-N1-glucuronide into hepatic vein, no gene assigned. PMID 9918907, 16029066, 9518174, 1352222. Closed in the default model.
- Losartan-M1 [cytosol] → Losartan-M1 [extracellular]. efflux of Losartan-M1 into hepatic vein, no gene assigned. PMID 9918907, 16029066, 9518174, 1352222. Closed in the default model.
- Losartan-M2 [cytosol] → Losartan-M2 [extracellular]. efflux of Losartan-M2 into hepatic vein, no gene assigned. PMID 9918907, 16029066, 9518174, 1352222. Closed in the default model.
- Losartan-M4 (glucuronide derivative) [cytosol] → Losartan-M4 (glucuronide derivative) [extracellular]. efflux of Losartan-M4 (glucuronide derivative) into hepatic vein, no gene assigned. PMID 9918907, 16029066, 9518174, 1352222. Closed in the default model.
- Losartan-M5 [cytosol] → Losartan-M5 [extracellular]. efflux of Losartan-M5 into hepatic vein, no gene assigned. PMID 9918907, 16029066, 9518174, 1352222. Closed in the default model.
- Losartan-N2-glucuronide / Losartan-M7 [extracellular] → Losartan-N2-glucuronide / Losartan-M7 [cytosol]. uptake of Losartan-N2-glucuronide / Losartan-M7 into hepatocytes via diffusion, no gene assigned. PMID 16029066. Closed in the default model.
- ATP [cytosol] + H2O [cytosol] + N-desmethyl-rosuvastatin [cytosol] → ADP [cytosol] + H+ [cytosol] + Pi [cytosol] + N-desmethyl-rosuvastatin [extracellular]. efflux of N-desmethyl-rosuvastatin into bile, encoded by ABCG2. Closed in the default model.
- NADP+ + nifedipine → H+ + NADPH + Nitropyridine metabolite of nifedipine in the cytosol. oxidation of nifepine to nitropyridine metabolite in hepatocytes, no gene assigned. PMID 3203042, 12814972, 3609112. Closed in the default model.
- Nitropyridine metabolite of nifedipine [cytosol] → Nitropyridine metabolite of nifedipine [extracellular]. exit of nitropyridine metabolite of nifedipine into portal vein, no gene assigned. PMID 3203042. Closed in the default model.
- Nitropyridine metabolite of nifedipine [cytosol] → Nitropyridine metabolite of nifedipine [endoplasmic reticulum]. NFDNPYitr, no gene assigned. Closed in the default model.
- SAH + Nitropyridine metabolite of nifedipine → SAM + acid metabolite of nifedipine in the endoplasmic reticulum. demethylation of nitropyridine metabolite of nifedipine in hepatocytes, no gene assigned. PMID 3203042, 12814972, 3609112. Closed in the default model.
- H+ + NADPH + O2 + acid metabolite of nifedipine → H2O + NADP+ + hydroxy metabolite of nifedipine in the endoplasmic reticulum. oxidation of acid metabolite of nifedipine in hepatocytes (EC 1.14.13.-, 1.14.14.1), encoded by CYP3A5 or CYP3A4. PMID 3203042, 12814972, 3609112. Closed in the default model.
- hydroxy metabolite of nifedipine [endoplasmic reticulum] → hydroxy metabolite of nifedipine [cytosol]. NFDOHitr, no gene assigned. Closed in the default model.
- H+ + hydroxy metabolite of nifedipine → H2O + lactone form of nifedipine in the cytosol. lactonization of hydroxy metabolite of nifedipine in hepatocytes, no gene assigned. PMID 3203042, 12814972, 3609112. Closed in the default model.
- lactone form of nifedipine [cytosol] → lactone form of nifedipine [extracellular]. exit of lactone form of nifedipine into portal vein, no gene assigned. PMID 3203042. Closed in the default model.
- hydroxy metabolite of nifedipine [cytosol] → hydroxy metabolite of nifedipine [extracellular]. exit of hydroxy metabolite of nifedipine into portal vein, no gene assigned. PMID 3203042. Closed in the default model.
- acid metabolite of nifedipine [endoplasmic reticulum] → acid metabolite of nifedipine [cytosol]. NFDACitr, no gene assigned. Closed in the default model.
- acid metabolite of nifedipine [cytosol] → acid metabolite of nifedipine [extracellular]. exit of acid metabolite of nifedipine into portal vein, no gene assigned. PMID 3203042. Closed in the default model.
- ATP [cytosol] + H2O [cytosol] + pitavastatin-M3 [cytosol] → ADP [cytosol] + H+ [cytosol] + Pi [cytosol] + pitavastatin-M3 [extracellular]. efflux of pitavastatin-M3 into bile, encoded by ABCG2. Closed in the default model.
- ATP [cytosol] + H2O [cytosol] + rosuvastatin-5S-lactone [cytosol] → ADP [cytosol] + H+ [cytosol] + Pi [cytosol] + rosuvastatin-5S-lactone [extracellular]. efflux of rosuvastatin-5S-lactone into bile, encoded by ABCG2. Closed in the default model.
- 2 H2O + rosuvastatin-5S-lactone → 2 H+ + rosuvastatin in the cytosol. conversion of lactone to open acid form of rosuvastatin (EC 3.1.1.81), encoded by PON3. PMID 14693307, 11256847, 22108655, 11950779, 15801541. Closed in the default model.
- ATP [cytosol] + H2O [cytosol] + rosuvastatin [cytosol] → ADP [cytosol] + H+ [cytosol] + Pi [cytosol] + rosuvastatin [extracellular]. efflux of rosuvastatin by BCRP from the enterocytes into lumen, encoded by ABCG2. Closed in the default model.
- HCO3- [cytosol] + rosuvastatin [extracellular] → HCO3- [extracellular] + rosuvastatin [cytosol]. uptake of rosuvastatin by enterocytes, encoded by SLCO1A2 or SLCO2B1. Closed in the default model.
- rosuvastatin [cytosol] → rosuvastatin [extracellular]. exit of rosuvastatin into hepatic vein, no gene assigned. PMID 11256847, 14693307. Closed in the default model.
- rosuvastatin [cytosol] → rosuvastatin [endoplasmic reticulum]. RSVitr, no gene assigned. Closed in the default model.
- H+ + NADPH + O2 + 2 SAH + rosuvastatin → H2O2 + NADP+ + 2 SAM + N-desmethyl-rosuvastatin in the endoplasmic reticulum. demethylation of rosuvastatin in hepatocytes (EC 1.14.13.-), encoded by CYP2C9 or CYP2C19. PMID 14693307, 11256847, 22108655. Closed in the default model.
- 2 UDP-glucuronate + rosuvastatin → 2 UDP + rosuvastatin-glucuronide in the endoplasmic reticulum. glucuronidation of rosuvastatin in hepatocytes, no gene assigned. PMID 14693307, 11256847, 22108655. Closed in the default model.
- rosuvastatin-glucuronide → 2 glucuronate + rosuvastatin-5S-lactone in the endoplasmic reticulum. spontaneous conversion to rosuvastatin-5S-lactone in hepatocytes, no gene assigned. PMID 14693307, 11256847, 22108655, 11950779, 15801541. Closed in the default model.
- 2 H2O + rosuvastatin-glucuronide → 2 glucuronate + 2 H+ + rosuvastatin in the endoplasmic reticulum. beta-glucuronidase of rosuvastatin-glucuronide in hepatocytes, no gene assigned. PMID 14693307, 11256847, 22108655, 11950779, 15801541. Closed in the default model.
- ATP [cytosol] + H2O [cytosol] + thiomethyl-sulphoxide-acetaminophen-glucuronide [cytosol] → ADP [cytosol] + H+ [cytosol] + Pi [cytosol] + thiomethyl-sulphoxide-acetaminophen-glucuronide [extracellular]. efflux of thiomethyl-sulphoxide-acetaminophen-glucuronide into hepatic vein, no gene assigned. PMID 1026559, 11215692. Closed in the default model.
- 3'-S-hydroxy-pravastatin-CoA [mitochondria] ⇌ 3'-S-hydroxy-pravastatin-CoA [cytosol]. 3HPVSCOAitm, no gene assigned.
- 3'-S-hydroxy-pravastatin-CoA [cytosol] → 3'-S-hydroxy-pravastatin-CoA [peroxisome]. 3HPVSCOAitx, no gene assigned. Closed in the default model.
- 2 CoA + 2 H2O + 2 NAD+ + O2 + 3'-S-hydroxy-pravastatin-CoA → 2 acetyl-CoA + 2 H+ + 2 H2O2 + 2 NADH + 3'-S-hydroxy-pravastatin-tetranor-CoA in the peroxisome. beta oxidation of 3-S-hydroxy-pravastatin-CoA to tetranor-CoA in hepatocytes, peroxisomes (EC 1.3.3.6, 4.2.1.17, 1.1.1.35, 2.3.1.16), encoded by ACAA1 or EHHADH or HSD17B4 or ACOX1. PMID 1680649. Closed in the default model.
- 3'-S-hydroxy-pravastatin-tetranor-CoA [peroxisome] → 3'-S-hydroxy-pravastatin-tetranor-CoA [cytosol]. 3HPVSTETCOAitx, no gene assigned. Closed in the default model.
- 3-alpha-iso-pravastatin [endoplasmic reticulum] → 3-alpha-iso-pravastatin [cytosol]. 3ISPVSitr, no gene assigned. Closed in the default model.
- ATP [cytosol] + H2O [cytosol] + 3-alpha-iso-pravastatin [cytosol] → ADP [cytosol] + H+ [cytosol] + Pi [cytosol] + 3-alpha-iso-pravastatin [extracellular]. efflux of 3-alpha-iso-pravastatin into bile, encoded by ABCC2 or ABCB11 or ABCG2. PMID 16714062, 17177112. Closed in the default model.
- HCO3- [cytosol] + 3-alpha-iso-pravastatin [extracellular] → HCO3- [extracellular] + 3-alpha-iso-pravastatin [cytosol]. uptake of 3-alpha-iso-pravastatin by hepatocytes, encoded by SLCO1B1 or SLCO2B1. PMID 17177112. Closed in the default model.
- 3-alpha-iso-pravastatin [cytosol] → 3-alpha-iso-pravastatin [extracellular]. 3-alpha-iso-pravastatin exit into portal blood, no gene assigned. PMID 11192473. Closed in the default model.
- 3-hydroxy-acetaminophen [cytosol] → 3-hydroxy-acetaminophen [endoplasmic reticulum]. 3OHACMPitr, no gene assigned. Closed in the default model.
- 5-hydroxy-fluvastatin-glucuronide [cytosol] → 5-hydroxy-fluvastatin-glucuronide [endoplasmic reticulum]. 5OHFVSGLUitr, no gene assigned. Closed in the default model.

Subsystem: Drug metabolism